Alanine, aspartate and glutamate metabolism - Burkholderia cepacia GG4
KEGG pathway bct00250
Organism: Burkholderia cepacia GG4 (Prokaryotes > Bacteria > Betaproteobacteria > Burkholderia)
Projected from a reference pathway through KEGG orthologs, so not all of it need apply to this organism.
Class: Metabolism > Amino acid metabolism

## GABA (gamma-Aminobutyrate) shunt (module M00027, partly present)
(1) L-Glutamate => 4-Aminobutanoate. Reaction R00261. No gene is listed for this step.
(2) 4-Aminobutanoate <=> Succinate semialdehyde. 4-Aminobutanoate + 2-Oxoglutarate <=> Succinate semialdehyde + L-Glutamate (R01648, EC 2.6.1.19). Catalysed by 4-aminobutyrate aminotransferase: GEM_5847.
(3) Succinate semialdehyde => Succinate. Succinate semialdehyde + NAD+ + H2O <=> Succinate + NADH + H+ (R00713, EC 1.2.1.16). Catalysed by succinate-semialdehyde dehydrogenase / glutarate-semialdehyde dehydrogenase: GEM_4220, GEM_5846. Alternatively: Succinate semialdehyde + NADP+ + H2O <=> Succinate + NADPH + H+ (R00714, EC 1.2.1.16, 1.2.1.79). Catalysed by succinate-semialdehyde dehydrogenase / glutarate-semialdehyde dehydrogenase: GEM_4220, GEM_5846.

## Further reactions
- L-Glutamate <=> Ammonia + 2-Oxoglutarate. L-Glutamate + NAD+ + H2O <=> 2-Oxoglutarate + Ammonia + NADH + H+ (R00243, EC 1.4.1.2, 1.4.1.3). Catalysed by glutamate dehydrogenase (NAD(P)+): GEM_2853; glutamate dehydrogenase: GEM_3792.
- L-Glutamate <=> Ammonia + 2-Oxoglutarate. L-Glutamate + NADP+ + H2O <=> 2-Oxoglutarate + Ammonia + NADPH + H+ (R00248, EC 1.4.1.13, 1.4.1.3). Catalysed by glutamate dehydrogenase (NAD(P)+): GEM_2853; glutamate synthase (NADPH) large chain: GEM_3119; glutamate synthase (NADPH) small chain: GEM_3118.
- L-Glutamine + 2-Oxoglutarate => L-Glutamate. 2 L-Glutamate + NADP+ <=> L-Glutamine + 2-Oxoglutarate + NADPH + H+ (R00114, EC 1.4.1.13). Catalysed by glutamate synthase (NADPH) large chain: GEM_3119; glutamate synthase (NADPH) small chain: GEM_3118.
- L-Glutamate => L-Glutamine. ATP + L-Glutamate + Ammonia <=> ADP + Orthophosphate + L-Glutamine (R00253, EC 6.3.1.2). Catalysed by glutamine synthetase: GEM_0450, GEM_1258, GEM_1279, GEM_3563.
- L-Glutamine => Ammonia + L-Glutamate. L-Glutamine + H2O <=> L-Glutamate + Ammonia (R00256, EC 3.5.1.2, 6.3.5.5). Catalysed by glutaminase: GEM_3501; carbamoyl-phosphate synthase large subunit: GEM_2162; carbamoyl-phosphate synthase small subunit: GEM_2164.
- L-Glutamine => Carbamoyl phosphate. 2 ATP + L-Glutamine + HCO3- + H2O <=> 2 ADP + Orthophosphate + L-Glutamate + Carbamoyl phosphate (R00575, EC 6.3.5.5). Catalysed by carbamoyl-phosphate synthase large subunit: GEM_2162; carbamoyl-phosphate synthase small subunit: GEM_2164.
- L-Glutamine => D-Glucosamine 6-phosphate. L-Glutamine + D-Fructose 6-phosphate <=> L-Glutamate + D-Glucosamine 6-phosphate (R00768, EC 2.6.1.16). Catalysed by glutamine---fructose-6-phosphate transaminase (isomerizing): GEM_0459, GEM_0617, GEM_4516, GEM_5016, GEM_5238.
- L-Glutamine => 5-Phosphoribosylamine. 5-Phosphoribosylamine + Diphosphate + L-Glutamate <=> L-Glutamine + 5-Phospho-alpha-D-ribose 1-diphosphate + H2O (R01072, EC 2.4.2.14). Catalysed by amidophosphoribosyltransferase: GEM_4796.
- (S)-1-Pyrroline-5-carboxylate <=> L-Glutamate. (S)-1-Pyrroline-5-carboxylate + NAD+ + 2 H2O <=> L-Glutamate + NADH + H+ (R00707, EC 1.2.1.88). Catalysed by 1-pyrroline-5-carboxylate dehydrogenase: GEM_4708; RHH-type transcriptional regulator, proline utilization regulon repressor / proline dehydrogenase / delta 1-pyrroline-5-carboxylate dehydrogenase: GEM_0108, GEM_4704.
- (S)-1-Pyrroline-5-carboxylate <=> L-Glutamate. (S)-1-Pyrroline-5-carboxylate + NADP+ + 2 H2O <=> L-Glutamate + NADPH + H+ (R00708, EC 1.2.1.88). Catalysed by 1-pyrroline-5-carboxylate dehydrogenase: GEM_4708; RHH-type transcriptional regulator, proline utilization regulon repressor / proline dehydrogenase / delta 1-pyrroline-5-carboxylate dehydrogenase: GEM_0108, GEM_4704.
- L-Alanine <=> Pyruvate. L-Alanine + 2-Oxoglutarate <=> Pyruvate + L-Glutamate (R00258, EC 2.6.1.2). Catalysed by alanine-synthesizing transaminase: GEM_1569.
- Pyruvate => L-Alanine. L-Alanine + NAD+ + H2O <=> Pyruvate + Ammonia + NADH + H+ (R00396, EC 1.4.1.1). Catalysed by alanine dehydrogenase: GEM_4399.
- L-Aspartate => Oxaloacetate. L-Aspartate + H2O + Oxygen <=> Oxaloacetate + Ammonia + Hydrogen peroxide (R00357, EC 1.4.3.16). Catalysed by L-aspartate oxidase: GEM_0926.
- L-Asparagine => L-Aspartate. L-Asparagine + H2O <=> L-Aspartate + Ammonia (R00485, EC 3.5.1.1). Catalysed by L-asparaginase: GEM_1543; L-asparaginase / beta-aspartyl-peptidase: GEM_4455.
- L-Aspartate => Fumarate. L-Aspartate <=> Fumarate + Ammonia (R00490, EC 4.3.1.1). Catalysed by aspartate ammonia-lyase: GEM_4572.
- L-Aspartate <=> D-Aspartate (R00491, EC 5.1.1.13). Catalysed by aspartate racemase: GEM_2251, GEM_4526.
- L-Aspartate <=> L-Asparagine. ATP + L-Aspartate + L-Glutamine + H2O <=> AMP + Diphosphate + L-Asparagine + L-Glutamate (R00578, EC 6.3.5.4). Catalysed by asparagine synthase (glutamine-hydrolysing): GEM_3618.
- L-Aspartate => N6-(1,2-Dicarboxyethyl)-AMP. GTP + IMP + L-Aspartate <=> GDP + Orthophosphate + N6-(1,2-Dicarboxyethyl)-AMP (R01135, EC 6.3.4.4). Catalysed by adenylosuccinate synthase: GEM_1625.
- N6-(1,2-Dicarboxyethyl)-AMP => Fumarate. N6-(1,2-Dicarboxyethyl)-AMP <=> Fumarate + AMP (R01083, EC 4.3.2.2). Catalysed by adenylosuccinate lyase: GEM_2855.
- L-Aspartate => N-Carbamoyl-L-aspartate. Carbamoyl phosphate + L-Aspartate <=> Orthophosphate + N-Carbamoyl-L-aspartate (R01397, EC 2.1.3.2). Catalysed by aspartate carbamoyltransferase catalytic subunit: GEM_2659, GEM_3654.
- L-Aspartate => N-(L-Arginino)succinate. ATP + L-Citrulline + L-Aspartate <=> AMP + Diphosphate + N-(L-Arginino)succinate (R01954, EC 6.3.4.5). Catalysed by argininosuccinate synthase: GEM_5060.
- N-(L-Arginino)succinate => Fumarate. N-(L-Arginino)succinate <=> Fumarate + L-Arginine (R01086, EC 4.3.2.1). Catalysed by argininosuccinate lyase: GEM_1002.

## Compounds on the reference map, across all species
Ammonia; Pyruvate; L-Glutamate; 2-Oxoglutarate; Oxaloacetate; L-Alanine; Succinate; L-Aspartate; L-Glutamine; Fumarate; L-Asparagine; Citrate; Carbamoyl phosphate; Succinate semialdehyde; 4-Aminobutanoate; D-Glucosamine 6-phosphate; D-Aspartate; N-Carbamoyl-L-aspartate; 2-Oxoglutaramate; N-Acetyl-L-aspartate; 2-Oxosuccinamate; 5-Phosphoribosylamine; N-(L-Arginino)succinate; N6-(1,2-Dicarboxyethyl)-AMP; (S)-1-Pyrroline-5-carboxylate; N-Acetylaspartylglutamate; beta-Citryl-L-glutamate; N-Acetylaspartylglutamylglutamate

## Related pathways
- Glycolysis / Gluconeogenesis; Citrate cycle (TCA cycle); Arginine biosynthesis; Purine metabolism; Pyrimidine metabolism; Glycine, serine and threonine metabolism; Monobactam biosynthesis; Lysine biosynthesis; Arginine and proline metabolism; Histidine metabolism; beta-Alanine metabolism; Cyanoamino acid metabolism; D-Amino acid metabolism; Glutathione metabolism; Amino sugar and nucleotide sugar metabolism; Pyruvate metabolism; Glyoxylate and dicarboxylate metabolism; Butanoate metabolism; C5-Branched dibasic acid metabolism; Nicotinate and nicotinamide metabolism; Pantothenate and CoA biosynthesis; Porphyrin metabolism; Nitrogen metabolism
